Nitrogen metabolism in Neisseria meningitidis (strain alpha14)
Subsystem of Path2Models BMID000000140349, a genome-scale metabolic model of Neisseria meningitidis (strain alpha14). It holds 16 reactions and 14 genes.
The model assigns no subsystems; reactions are grouped by the KEGG pathway of their KEGG reaction, so a group may be only a fragment of its pathway. Arrows are two-way because the pipeline did not curate directions.

- H(+) + L-glutamine zwitterion + ADP + phosphate <-> NH4(+) + ATP + L-glutamate in the intracellular. L-Glutamate:ammonia ligase (ADP-forming) (EC 6.3.1.2), encoded by NMO_1681 or MetaCyc_GJMX_1676_MONOMER.
- H2O + NAD(+) + L-glutamate <-> H(+) + NADH(2-) + NH4(+) + 2-oxoglutarate in the intracellular. L-glutamate:NAD+ oxidoreductase (deaminating) (EC 1.4.1.2, 1.4.1.3, 1.4.1.4), encoded by NMO_1307 or NMO_1524 or NMO_0422 or MetaCyc_GJMX_1294_MONOMER.
- H2O + NADP(+) + L-glutamate <-> H(+) + NH4(+) + 2-oxoglutarate + NADPH in the intracellular. L-Glutamate:NADP+ oxidoreductase (deaminating) (EC 1.4.1.13, 1.4.1.2, 1.4.1.3, 1.4.1.4), encoded by NMO_1524 or NMO_0422 or NMO_1307 or MetaCyc_GJMX_1520_MONOMER.
- H(+) + NADH(2-) + 2-oxoglutarate + L-glutamine zwitterion <-> NAD(+) + 2 L-glutamate in the intracellular. L-glutamate:NAD+ oxidoreductase (transaminating) (EC 1.4.1.14), encoded by NMO_0422 or NMO_1307 or NMO_1524.
- H(+) + 2-oxoglutarate + L-glutamine zwitterion + NADPH <-> NADP(+) + 2 L-glutamate in the intracellular. L-Glutamate:NADP+ oxidoreductase (transaminating) (EC 1.4.1.13), encoded by NMO_0422 or NMO_1307 or NMO_1524.
- H2O + NADP(+) + dinitrogen oxide <-> H(+) + 2 nitric oxide + NADPH in the intracellular. nitrous-oxide:NADP+ oxidoreductase (EC 1.7.1.14, 1.7.2.5), encoded by NMO_1451.
- H2O + nitric oxide + ferricytochrome c <-> H(+) + nitrite + ferrocytochrome c in the intracellular. nitric-oxide:ferricytochrome-c oxidoreductase (EC 1.7.2.1), encoded by NMO_1452.
- H2O + 2 ferricytochrome c + dinitrogen oxide <-> 2 H(+) + 2 nitric oxide + 2 ferrocytochrome c in the intracellular. nitrous-oxide:ferricytochrome-c oxidoreductase (EC 1.7.2.5), encoded by NMO_1451.
- H2O + nitric oxide + an oxidized azurin <-> H(+) + nitrite + a reduced azurin in the intracellular. nitric-oxide:oxidized azurin oxidoreductase (EC 1.7.2.1), encoded by NMO_1452.
- H(+) + nitrite + H2O + flavin mononucleotide + acetaldehyde <-> FMNH2 + nitroethane + dioxygen in the intracellular. ethylnitronate:oxygen 2-oxidoreductase (nitrite-forming) (EC 1.13.12.16), encoded by NMO_1286.
- nitrite + H2O + an oxidized electron acceptor <-> nitrate + AH2 in the intracellular. nitrite:acceptor oxidoreductase (EC 1.7.99.4), no gene assigned.
- H2O + dinitrogen oxide + NAD(+) <-> H(+) + NADH(2-) + 2 nitric oxide in the intracellular. nitrous-oxide:NAD+ oxidoreductase (EC 1.7.1.14, 1.7.2.5, 1.7.99.7), encoded by NMO_1451.
- dinitrogen oxide + dinitrogen <-> hydrogen azide + nitric oxide in the intracellular. R09808 (EC 1.7.1.14), encoded by NMO_1451.
- H2O + dinitrogen oxide <-> NH4(+) + nitric oxide in the intracellular. R09809 (EC 1.7.1.14), encoded by NMO_1451.
- 2 H2O + a nitrile <-> NH4(+) + fatty acid anion in the intracellular. Nitrile aminohydrolase (EC 3.5.5.1, 3.5.5.2, 3.5.5.5, 3.5.5.7), encoded by NMO_1599 or MetaCyc_GJMX_1595_MONOMER.
- H(+) + bicarbonate <-> CO(2) + H2O in the intracellular. carbonate hydro-lyase (carbon-dioxide-forming) (EC 1.6.5.4, 4.2.1.1), encoded by NMO_0141 or MetaCyc_GJMX_144_MONOMER.

Genes: NMO_1307, NMO_1524, NMO_0422, MetaCyc_GJMX_1294_MONOMER, MetaCyc_GJMX_1520_MONOMER, NMO_1681, MetaCyc_GJMX_1676_MONOMER, NMO_1286, NMO_1452, NMO_1599, MetaCyc_GJMX_1595_MONOMER, NMO_0141, MetaCyc_GJMX_144_MONOMER, NMO_1451